AGORA2 Staphylococcus aureus subsp aureus H29: Thiamine metabolism
Organism: Staphylococcus aureus subsp aureus H29
12 reactions and 9 genes.

reaction | equation | compartment | EC | gene rule | PMID
4-amino-5-hydroxymethyl-2-methylpyrimidine synthetase | 5-amino-1-(5-phospho-D-ribosyl)imidazole + H2O → 4-Amino-5-hydroxymethyl-2-methylpyrimidine + glycolaldehyde + 0.5 O2 + phosphate | cytosol | - | - | -
hydroxymethylpyrimidine kinase (ATP) | 4-Amino-5-hydroxymethyl-2-methylpyrimidine + ATP → 4-Amino-2-methyl-5-phosphomethylpyrimidine + ADP + H+ | cytosol | 2.7.1.49 | D835_RS0102300 | -
phosphomethylpyrimidine kinase | 4-Amino-2-methyl-5-phosphomethylpyrimidine + ATP → 2-Methyl-4-amino-5-hydroxymethylpyrimidine diphosphate + ADP | cytosol | 2.7.4.7 | 1258575.3.406_18.peg | -
thiamine-phosphate diphosphorylase | 2-Methyl-4-amino-5-hydroxymethylpyrimidine diphosphate + 4-Methyl-5-(2-phosphoethyl)-thiazole + H+ → Diphosphate + Thiamin monophosphate | cytosol | 2.5.1.3 | D835_RS0102310 | -
Thiamin Phosphatase | H2O + Thiamin monophosphate → phosphate + Thiamin | cytosol | 3.1.3.1, 3.1.3.100, 3.1.3.2 | - | -
Thiamin Pyrophosphokinase (Ec 2.7.6.2) | ATP + Thiamin → AMP + H+ + Thiamine diphosphate | cytosol | 2.7.6.2 | D835_RS0104480 | -
thiaminase | H2O + Thiamin → 4-Amino-5-hydroxymethyl-2-methylpyrimidine + 4-Methyl-5-(2-hydroxyethyl)-thiazole + H+ | cytosol | 3.5.99.2 | D835_RS0102295 | -
hydroxyethylthiazole kinase | 4-Methyl-5-(2-hydroxyethyl)-thiazole + ATP → 4-Methyl-5-(2-phosphoethyl)-thiazole + ADP + H+ | cytosol | 2.7.1.50 | D835_RS0102305 | -
Thiamine-phosphate diphosphorylase | 2-Methyl-4-amino-5-hydroxymethylpyrimidine diphosphate + 4-Methyl-5-[2-(phosphonooxy)ethyl]-1,3-thiazole-2-carboxylate + 2 H+ ⇌ CO2 + Diphosphate + Thiamin monophosphate | cytosol | - | 1258575.3.408_5.peg | -
4-amino-2-methyl-5-phosphomethylpyrimidine synthetase | 5-amino-1-(5-phospho-D-ribosyl)imidazole + H2O + NAD+ → 4-Amino-2-methyl-5-phosphomethylpyrimidine + 2 Formate + 3 H+ + NADH | cytosol | - | - | -
tRNA uracil 4-sulfurtransferase | Adenylyl-[ThiS protein] + S-sulfanylcysteine-[IscS protein] + NADPH ⇌ AMP + HS-[IscS protein] + NADP+ + Thiocarboxy-[ThiS protein] | cytosol | - | 1258575.3.1600_21.peg | -
thiazole phosphate synthesis | ATP + L-cysteine + 1-deoxy-D-xylulose 5-phosphate + L-tyrosine → 4-Hydroxy-benzyl alcohol + 4-Methyl-5-(2-phosphoethyl)-thiazole + L-alanine + AMP + CO2 + H2O + H+ + Diphosphate | cytosol | - | unknown genes and D835_RS0113865 | -